Path2Models BMID000000142364: Valine, leucine and isoleucine biosynthesis
Organism: Helicobacter pylori SNT49
11 reactions and 2 genes.
The model assigns no subsystems; reactions are grouped by the KEGG pathway of their KEGG reaction, so a group may be only a fragment of its pathway. Arrows are two-way because the pipeline did not curate directions.

- (S)-2-hydroxy-2-ethyl-3-oxobutanoate ⇌ (R)-3-hydroxy-3-methyl-2-oxopentanoate in the intracellular. (S)-2-Aceto-2-hydroxybutanoate:NADP+ oxidoreductase (isomerizing) (EC 1.1.1.86, 5.4.99.3), encoded by HPSNT_01830.
- H(+) + (R)-3-hydroxy-3-methyl-2-oxopentanoate + NADPH ⇌ (2R,3R)-2,3-dihydroxy-3-methylpentanoate + NADP(+) in the intracellular. (R)-2,3-Dihydroxy-3-methylpentanoate:NADP+ oxidoreductase (isomerizing) (EC 1.1.1.86), encoded by HPSNT_01830.
- H(+) + 3-hydroxy-3-methyl-2-oxobutanoate + NADPH ⇌ NADP(+) + 2,3-dihydroxy-3-methylbutanoate in the intracellular. (R)-2,3-Dihydroxy-3-methylbutanoate:NADP+ oxidoreductase (isomerizing) (EC 1.1.1.86), encoded by HPSNT_01830.
- 3-hydroxy-3-methyl-2-oxobutanoate ⇌ 2-acetyllactate in the intracellular. 2-Acetolactate methylmutase (EC 1.1.1.86, 5.4.99.3), encoded by HPSNT_01830.
- 3-methyl-2-oxobutanoate + L-alanine zwitterion ⇌ L-valine zwitterion + pyruvate in the intracellular. L-Valine:pyruvate aminotransferase (EC 2.6.1.66), encoded by HPSNT_07265.
- 3-methyl-2-oxobutanoate + L-glutamate ⇌ L-valine zwitterion + 2-oxoglutarate in the intracellular. L-Valine:2-oxoglutarate aminotransferase (EC 2.6.1.42, 2.6.1.6), encoded by HPSNT_07265.
- 2-oxoglutarate + L-isoleucine zwitterion ⇌ (S)-3-methyl-2-oxovalerate + L-glutamate in the intracellular. L-Isoleucine:2-oxoglutarate aminotransferase (EC 2.6.1.42, 2.6.1.67), encoded by HPSNT_07265.
- H2O + L-isoleucine zwitterion + NAD(+) ⇌ H(+) + NADH(2-) + NH4(+) + (S)-3-methyl-2-oxovalerate in the intracellular. L-Isoleucine:NAD+ oxidoreductase(deaminating) (EC 1.4.1.9), encoded by HPSNT_07265.
- H(+) + NADH(2-) + NH4(+) + 4-methyl-2-oxopentanoate ⇌ L-leucine zwitterion + H2O + NAD(+) in the intracellular. L-leucine:NAD+ oxidoreductase (deaminating) (EC 1.4.1.9), encoded by HPSNT_07265.
- 4-methyl-2-oxopentanoate + L-glutamate ⇌ L-leucine zwitterion + 2-oxoglutarate in the intracellular. L-Leucine:2-oxoglutarate aminotransferase (EC 2.6.1.42, 2.6.1.6, 2.6.1.67), encoded by HPSNT_07265.
- H(+) + NADH(2-) + NH4(+) + 3-methyl-2-oxobutanoate ⇌ L-valine zwitterion + H2O + NAD(+) in the intracellular. L-Valine:NAD+ oxidoreductase(deaminating) (EC 1.4.1.23, 1.4.1.9), encoded by HPSNT_07265.

Genes: HPSNT_07265, HPSNT_01830